A KEGG organism pathway
Organism: Rhodococcus sp. PBTS 1 (Prokaryotes > Bacteria > Actinomycetota > Rhodococcus)
Genes are placed on KEGG's reference pathway by orthology. The organism may not use every step.

## Reactions
* Daidzin => Daidzein. Daidzin + H2O <=> Daidzein + beta-D-Glucose (R13051, EC 3.2.1.21). Catalysed by beta-glucosidase: bglB (A3Q40_02203).
* Genistin => Genistein. Genistin + H2O <=> Genistein + beta-D-Glucose (R13052, EC 3.2.1.21). Catalysed by beta-glucosidase: bglB.
* Isoquercitrin => Quercetin. Isoquercitrin + H2O <=> Quercetin + beta-D-Glucose (R13065, EC 3.2.1.21). Catalysed by beta-glucosidase: bglB.
* Naringenin 7-O-beta-D-glucoside => Naringenin. Naringenin 7-O-beta-D-glucoside + H2O <=> Naringenin + beta-D-Glucose (R13081, EC 3.2.1.21). Catalysed by beta-glucosidase: bglB.

This pathway is Degradation of flavonoids - Rhodococcus sp. PBTS 1.
KEGG pathway rhu00946
Class: Metabolism > Biosynthesis of other secondary metabolites

Flavonoids are polyphenolic compounds with the C6-C3-C6 skeleton structure. Natural flavonoids, including their O-glycoside and C-glycoside forms, are synthesized as plant secondary metabolites and thus ubiquitously found in foods of plant origin. Because of the potential health benefits of dietary flavonoids, there has been much interest in characterizing the involvement of gut microbiome and identifying key metabolites and their interactions. For example, equol metabolized from soy products is known to have estrogenic activity.
